Anaplerotic Reactions in an organism or community that the file does not name
Subsystem of SRR9206473.asm1 (Gibbons-Lab/2021_microbiome_course_data), a genome-scale metabolic model of an organism or community that the file does not name. It holds 4 reactions and 4 genes.
The model file names no subsystems; reactions are grouped by the subsystem or pathway that their identifiers have in BiGG, VMH, KEGG or MetaCyc, so a group may be only a fragment of its pathway.

- L-Malate + NAD+ → CO2 + NADH + Pyruvate in the cytosol. Malic enzyme (NAD) (EC 1.1.1.38, 1.1.1.39), encoded by k141_1218_235. Rhea 12653, 12654; KEGG R00214; MetaNetX MNXR101446.
- L-Malate + NADP+ → CO2 + NADPH + Pyruvate in the cytosol. Malic enzyme (NADP) (EC 1.1.1.40), encoded by k141_1218_235. Rhea 18253, 18254; KEGG R00216; MetaNetX MNXR101443.
- H2O + Diphosphate → H+ + 2 Phosphate in the cytosol. Inorganic diphosphatase (EC 3.6.1.1), encoded by k141_1475_1 or k141_3493_37. Rhea 24576, 24577; KEGG R00004; MetaNetX MNXR100808.
- ATP + Oxaloacetate → ADP + CO2 + Phosphoenolpyruvate in the cytosol. Phosphoenolpyruvate carboxykinase (EC 4.1.1.49), encoded by k141_2560_11. Rhea 18617, 18618; KEGG R00341; MetaNetX MNXR103099.

Genes: k141_1218_235, k141_1475_1, k141_3493_37, k141_2560_11